# Biosynthesis of cofactors - Pseudomonas knackmussii (part 1 of 2)
KEGG pathway pkc01240
Organism: Pseudomonas knackmussii (Prokaryotes > Bacteria > other Gammaproteobacteria > Pseudomonas)
Projected from a reference pathway through KEGG orthologs, so not all of it need apply to this organism.
Class: Pathway map

## Heme biosynthesis, plants and bacteria, glutamate => heme (module M00121, complete in this genome)
(1) L-Glutamate => L-Glutamyl-tRNA(Glu). tRNA(Glu) + L-Glutamate + ATP <=> L-Glutamyl-tRNA(Glu) + Diphosphate + AMP (R05578, EC 6.1.1.17). Catalysed by glutamyl-tRNA synthetase: gltX (PKB_3887).
(2) L-Glutamyl-tRNA(Glu) => (S)-4-Amino-5-oxopentanoate. L-Glutamyl-tRNA(Glu) + NADPH + H+ <=> (S)-4-Amino-5-oxopentanoate + tRNA(Glu) + NADP+ (R04109, EC 1.2.1.70). Catalysed by glutamyl-tRNA reductase: hemA (PKB_0860).
(3) (S)-4-Amino-5-oxopentanoate => 5-Aminolevulinate. 5-Aminolevulinate <=> (S)-4-Amino-5-oxopentanoate (R02272, EC 5.4.3.8). Catalysed by glutamate-1-semialdehyde 2,1-aminomutase: PKB_0143, hemL (PKB_0735).
(4) 5-Aminolevulinate => Porphobilinogen. 2 5-Aminolevulinate <=> Porphobilinogen + 2 H2O (R00036, EC 4.2.1.24). Catalysed by porphobilinogen synthase: hemB (PKB_0323).
(5) Porphobilinogen => Hydroxymethylbilane. 4 Porphobilinogen + H2O <=> Hydroxymethylbilane + 4 Ammonia (R00084, EC 2.5.1.61). Catalysed by hydroxymethylbilane synthase: hemC (PKB_0305).
(6) Hydroxymethylbilane => Uroporphyrinogen III. Hydroxymethylbilane <=> Uroporphyrinogen III + H2O (R03165, EC 4.2.1.75). Catalysed by uroporphyrinogen-III synthase: hemD (PKB_0306).
(7) Uroporphyrinogen III => Coproporphyrinogen III. Uroporphyrinogen III <=> Coproporphyrinogen III + 4 CO2 (R03197, EC 4.1.1.37). Catalysed by uroporphyrinogen decarboxylase: hemE (PKB_5341).
(8) Coproporphyrinogen III => Protoporphyrinogen IX. Coproporphyrinogen III + Oxygen <=> Protoporphyrinogen IX + 2 CO2 + 2 H2O (R03220, EC 1.3.3.3). Catalysed by coproporphyrinogen III oxidase: hemF (PKB_0024). Alternatively: Coproporphyrinogen III + 2 S-Adenosyl-L-methionine <=> Protoporphyrinogen IX + 2 CO2 + 2 L-Methionine + 2 5'-Deoxyadenosine (R06895, EC 1.3.98.3). Catalysed by oxygen-independent coproporphyrinogen III oxidase: hemN (PKB_2143).
(9) Protoporphyrinogen IX => Protoporphyrin. Protoporphyrinogen IX + 3 Acceptor <=> Protoporphyrin + 3 Reduced acceptor (R12605, EC 1.3.99.-). Catalysed by protoporphyrinogen IX oxidase: PKB_4770.
(10) Protoporphyrin => Heme. Protoporphyrin + Fe2+ <=> Heme + 2 H+ (R00310, EC 4.98.1.1). Catalysed by protoporphyrin/coproporphyrin ferrochelatase: hemh1 (PKB_0871), hemh3 (PKB_2253).

## Cobalamin biosynthesis, cobyrinate a,c-diamide => cobalamin (module M00122, complete in this genome)
(1) Cob(II)yrinate a,c diamide => Adenosyl cobyrinate a,c diamide. 2 ATP + 2 Cob(II)yrinate a,c diamide + [Reduced NADPH---hemoprotein reductase] <=> 2 Triphosphate + 2 Adenosyl cobyrinate a,c diamide + [Oxidized NADPH---hemoprotein reductase] (R12184, EC 2.5.1.17). Catalysed by cob(I)alamin adenosyltransferase: PKB_4508; cob(I)alamin adenosyltransferase: cobO (PKB_1567).
(2) Adenosyl cobyrinate a,c diamide => Adenosyl cobyrinate hexaamide. Adenosyl cobyrinate a,c diamide + 4 L-Glutamine + 4 ATP + 4 H2O <=> Adenosyl cobyrinate hexaamide + 4 L-Glutamate + 4 Orthophosphate + 4 ADP (R05225, EC 6.3.5.10). Catalysed by adenosylcobyric acid synthase: cobQ (PKB_1572).
(3) Adenosyl cobyrinate hexaamide => Adenosyl cobinamide. ATP + Adenosyl cobyrinate hexaamide + (R)-1-Aminopropan-2-ol <=> ADP + Orthophosphate + Adenosyl cobinamide (R07302, EC 6.3.1.10). Catalysed by cobalamin biosynthesis protein CobC: cobC (PKB_1571); adenosylcobinamide-phosphate synthase: cobD (PKB_1570).
(4) Adenosyl cobinamide => Adenosyl cobinamide phosphate. Adenosyl cobinamide + ATP <=> Adenosyl cobinamide phosphate + ADP (R05221, EC 2.7.1.156). Catalysed by adenosylcobinamide kinase / adenosylcobinamide-phosphate guanylyltransferase: cobP (PKB_1573). Alternatively: Adenosyl cobinamide + GTP <=> Adenosyl cobinamide phosphate + GDP (R06558, EC 2.7.1.156). Catalysed by adenosylcobinamide kinase / adenosylcobinamide-phosphate guanylyltransferase: cobP.
Alternative to steps 3-4: Adenosyl cobyrinate hexaamide => Adenosyl cobinamide phosphate. Adenosyl cobyrinate hexaamide + D-1-Aminopropan-2-ol O-phosphate + ATP <=> Adenosyl cobinamide phosphate + ADP + Orthophosphate (R06529, EC 6.3.1.10). Catalysed by cobalamin biosynthesis protein CobC: cobC; adenosylcobinamide-phosphate synthase: cobD.
(5) Adenosyl cobinamide phosphate => Adenosine-GDP-cobinamide. Adenosyl cobinamide phosphate + GTP <=> Adenosine-GDP-cobinamide + Diphosphate (R05222, EC 2.7.7.62). Catalysed by adenosylcobinamide kinase / adenosylcobinamide-phosphate guanylyltransferase: cobP.
(6) New starting compound: Dimethylbenzimidazole => N1-(5-Phospho-alpha-D-ribosyl)-5,6-dimethylbenzimidazole. Nicotinate D-ribonucleotide + Dimethylbenzimidazole <=> Nicotinate + N1-(5-Phospho-alpha-D-ribosyl)-5,6-dimethylbenzimidazole + H+ (R04148, EC 2.4.2.21). Catalysed by nicotinate-nucleotide--dimethylbenzimidazole phosphoribosyltransferase: cobT (PKB_1574).
(7) N1-(5-Phospho-alpha-D-ribosyl)-5,6-dimethylbenzimidazole => alpha-Ribazole. N1-(5-Phospho-alpha-D-ribosyl)-5,6-dimethylbenzimidazole + H2O <=> alpha-Ribazole + Orthophosphate (R04594, EC 3.1.3.73). Catalysed by alpha-ribazole phosphatase: PKB_1575.
(8) Adenosine-GDP-cobinamide + alpha-Ribazole => Cobamide coenzyme. Cobamide coenzyme + GMP <=> Adenosine-GDP-cobinamide + alpha-Ribazole (R05223, EC 2.7.8.26). Catalysed by adenosylcobinamide-GDP ribazoletransferase: cobS (PKB_1576).

## Pimeloyl-ACP biosynthesis, BioC-BioH pathway, malonyl-ACP => pimeloyl-ACP (module M00572, complete in this genome)
(1) Malonyl-[acyl-carrier protein] => Malonyl-[acp] methyl ester. S-Adenosyl-L-methionine + Malonyl-[acyl-carrier protein] <=> S-Adenosyl-L-homocysteine + Malonyl-[acp] methyl ester (R09543, EC 2.1.1.197). Catalysed by malonyl-CoA O-methyltransferase: bioC (PKB_0508).
(2) Malonyl-[acp] methyl ester => 3-Ketoglutaryl-[acp] methyl ester. Malonyl-[acp] methyl ester + Malonyl-[acyl-carrier protein] <=> 3-Ketoglutaryl-[acp] methyl ester + CO2 + Acyl-carrier protein (R10115, EC 2.3.1.179, 2.3.1.41). Catalysed by 3-oxoacyl-[acyl-carrier-protein] synthase I: fabB (PKB_1824); 3-oxoacyl-[acyl-carrier-protein] synthase II: fabf1 (PKB_3734), fabf3 (PKB_4007).
(3) 3-Ketoglutaryl-[acp] methyl ester => 3-Hydroxyglutaryl-[acp] methyl ester. 3-Ketoglutaryl-[acp] methyl ester + NADPH + H+ <=> 3-Hydroxyglutaryl-[acp] methyl ester + NADP+ (R10116, EC 1.1.1.100). Catalysed by 3-oxoacyl-[acyl-carrier protein] reductase: PKB_2174, PKB_2445, PKB_2644, fabg1 (PKB_2667), PKB_2809, PKB_2964, yjgI (PKB_2999), fabg3 (PKB_3736), PKB_4247, PKB_4391, fabg5 (PKB_4498), fabg7 (PKB_5111).
(4) 3-Hydroxyglutaryl-[acp] methyl ester => Enoylglutaryl-[acp] methyl ester. 3-Hydroxyglutaryl-[acp] methyl ester <=> Enoylglutaryl-[acp] methyl ester + H2O (R10117, EC 4.2.1.59). Catalysed by 3-hydroxyacyl-[acyl-carrier-protein] dehydratase: fabZ (PKB_1229).
(5) Enoylglutaryl-[acp] methyl ester => Glutaryl-[acp] methyl ester. Enoylglutaryl-[acp] methyl ester + NADPH + H+ <=> Glutaryl-[acp] methyl ester + NADP+ (R10118, EC 1.3.1.10). Catalysed by enoyl-[acyl-carrier protein] reductase I: fabI (PKB_1992).
(6) Glutaryl-[acp] methyl ester => 3-Ketopimeloyl-[acp] methyl ester. Glutaryl-[acp] methyl ester + Malonyl-[acyl-carrier protein] <=> 3-Ketopimeloyl-[acp] methyl ester + CO2 + Acyl-carrier protein (R10119, EC 2.3.1.179, 2.3.1.41). Catalysed by 3-oxoacyl-[acyl-carrier-protein] synthase I: fabB; 3-oxoacyl-[acyl-carrier-protein] synthase II: fabf1, fabf3.
(7) 3-Ketopimeloyl-[acp] methyl ester => 3-Hydroxypimeloyl-[acp] methyl ester. 3-Ketopimeloyl-[acp] methyl ester + NADPH + H+ <=> 3-Hydroxypimeloyl-[acp] methyl ester + NADP+ (R10120, EC 1.1.1.100). Catalysed by 3-oxoacyl-[acyl-carrier protein] reductase: PKB_2174, PKB_2445, PKB_2644, fabg1, PKB_2809, PKB_2964, yjgI, fabg3, PKB_4247, PKB_4391, fabg5, fabg7.
(8) 3-Hydroxypimeloyl-[acp] methyl ester => Enoylpimeloyl-[acp] methyl ester. 3-Hydroxypimeloyl-[acp] methyl ester <=> Enoylpimeloyl-[acp] methyl ester + H2O (R10121, EC 4.2.1.59). Catalysed by 3-hydroxyacyl-[acyl-carrier-protein] dehydratase: fabZ.
(9) Enoylpimeloyl-[acp] methyl ester => Pimeloyl-[acyl-carrier protein] methyl ester. Enoylpimeloyl-[acp] methyl ester + NADPH + H+ <=> Pimeloyl-[acyl-carrier protein] methyl ester + NADP+ (R10122, EC 1.3.1.10). Catalysed by enoyl-[acyl-carrier protein] reductase I: fabI.
(10) Pimeloyl-[acyl-carrier protein] methyl ester => Pimeloyl-[acyl-carrier protein]. Pimeloyl-[acyl-carrier protein] methyl ester + H2O <=> Pimeloyl-[acyl-carrier protein] + Methanol (R09725, EC 3.1.1.85). Catalysed by pimeloyl-[acyl-carrier protein] methyl ester esterase: PKB_0507.

## Riboflavin biosynthesis, plants and bacteria, GTP => riboflavin/FMN/FAD (module M00125, complete in this genome)
(1) GTP => 2,5-Diamino-6-(5-phospho-D-ribosylamino)pyrimidin-4(3H)-one. GTP + 4 H2O <=> Formate + 2,5-Diamino-6-(5-phospho-D-ribosylamino)pyrimidin-4(3H)-one + 2 Orthophosphate (R00425, EC 3.5.4.25). Catalysed by GTP cyclohydrolase II: ribA (PKB_0697); 3,4-dihydroxy 2-butanone 4-phosphate synthase / GTP cyclohydrolase II: ribb1 (PKB_0281), ribb3 (PKB_0691), ribb5 (PKB_4335).
(2) 2,5-Diamino-6-(5-phospho-D-ribosylamino)pyrimidin-4(3H)-one => 5-Amino-6-(5'-phosphoribosylamino)uracil. 2,5-Diamino-6-(5-phospho-D-ribosylamino)pyrimidin-4(3H)-one + H2O <=> 5-Amino-6-(5'-phosphoribosylamino)uracil + Ammonia (R03459, EC 3.5.4.26). Catalysed by diaminohydroxyphosphoribosylaminopyrimidine deaminase / 5-amino-6-(5-phosphoribosylamino)uracil reductase: ribD (PKB_0689).
(3) 5-Amino-6-(5'-phosphoribosylamino)uracil => 5-Amino-6-(5'-phospho-D-ribitylamino)uracil. 5-Amino-6-(5'-phospho-D-ribitylamino)uracil + NADP+ <=> 5-Amino-6-(5'-phosphoribosylamino)uracil + NADPH + H+ (R03458, EC 1.1.1.193). Catalysed by diaminohydroxyphosphoribosylaminopyrimidine deaminase / 5-amino-6-(5-phosphoribosylamino)uracil reductase: ribD.
(4) 5-Amino-6-(5'-phospho-D-ribitylamino)uracil => 5-Amino-6-(1-D-ribitylamino)uracil. 5-Amino-6-(5'-phospho-D-ribitylamino)uracil + H2O <=> 5-Amino-6-(1-D-ribitylamino)uracil + Orthophosphate (R07280, EC 3.1.3.104). Catalysed by FMN hydrolase / 5-amino-6-(5-phospho-D-ribitylamino)uracil phosphatase: PKB_5622.
(5) New starting compound: D-Ribulose 5-phosphate => L-3,4-Dihydroxybutan-2-one 4-phosphate. D-Ribulose 5-phosphate <=> L-3,4-Dihydroxybutan-2-one 4-phosphate + Formate (R07281, EC 4.1.99.12). Catalysed by 3,4-dihydroxy 2-butanone 4-phosphate synthase / GTP cyclohydrolase II: ribb1, ribb3, ribb5.
(6) 5-Amino-6-(1-D-ribitylamino)uracil + L-3,4-Dihydroxybutan-2-one 4-phosphate => 6,7-Dimethyl-8-(D-ribityl)lumazine. 5-Amino-6-(1-D-ribitylamino)uracil + L-3,4-Dihydroxybutan-2-one 4-phosphate <=> 6,7-Dimethyl-8-(D-ribityl)lumazine + 2 H2O + Orthophosphate (R04457, EC 2.5.1.78). Catalysed by 6,7-dimethyl-8-ribityllumazine synthase: ribH (PKB_0692).
(7) 6,7-Dimethyl-8-(D-ribityl)lumazine => Riboflavin. 2 6,7-Dimethyl-8-(D-ribityl)lumazine <=> Riboflavin + 5-Amino-6-(1-D-ribitylamino)uracil (R00066, EC 2.5.1.9). Catalysed by riboflavin synthase: ribE (PKB_0690).
(8) Riboflavin => FMN. ATP + Riboflavin <=> ADP + FMN (R00549, EC 2.7.1.26). Catalysed by riboflavin kinase / FMN adenylyltransferase: ribF (PKB_4801).
(9) FMN => FAD. ATP + FMN <=> Diphosphate + FAD (R00161, EC 2.7.7.2). Catalysed by riboflavin kinase / FMN adenylyltransferase: ribF.

## Ubiquinone biosynthesis, prokaryotes, chorismate (+ polyprenyl-PP) => ubiquinol (module M00117, complete in this genome)
(1) Chorismate <=> 4-Hydroxybenzoate. 4-Hydroxybenzoate + Pyruvate <=> Chorismate (R01302, EC 4.1.3.40). Catalysed by chorismate lyase: ubiC (PKB_5686).
(2) 4-Hydroxybenzoate + all-trans-Polyprenyl diphosphate => 4-Hydroxy-3-polyprenylbenzoate. all-trans-Polyprenyl diphosphate + 4-Hydroxybenzoate <=> 4-Hydroxy-3-polyprenylbenzoate + Diphosphate (R05000, EC 2.5.1.39). Catalysed by 4-hydroxybenzoate polyprenyltransferase: ubiA (PKB_5687).
(3) 4-Hydroxy-3-polyprenylbenzoate => 2-Polyprenylphenol. 2-Polyprenylphenol + CO2 <=> 4-Hydroxy-3-polyprenylbenzoate (R04985, EC 4.1.1.98). Catalysed by 4-hydroxy-3-polyprenylbenzoate decarboxylase: ubiD (PKB_0328); flavin prenyltransferase: PKB_4882.
(4) 2-Polyprenylphenol => 2-Polyprenyl-6-hydroxyphenol. 2-Polyprenylphenol + NADPH + H+ + Oxygen <=> 2-Polyprenyl-6-hydroxyphenol + NADP+ + H2O (R08768, EC 1.14.13.240). Catalysed by 2-polyprenylphenol 6-hydroxylase: visC (PKB_0353).
(5) 2-Polyprenyl-6-hydroxyphenol => 2-Polyprenyl-6-methoxyphenol. 2-Polyprenyl-6-hydroxyphenol + S-Adenosyl-L-methionine <=> 2-Polyprenyl-6-methoxyphenol + S-Adenosyl-L-homocysteine (R08769, EC 2.1.1.222). Catalysed by 2-polyprenyl-6-hydroxyphenyl methylase / 3-demethylubiquinone-9 3-methyltransferase: ubiG (PKB_3910).
(6) 2-Polyprenyl-6-methoxyphenol => 2-Methoxy-6-all-trans-polyprenyl-1,4-benzoquinol. 2-Polyprenyl-6-methoxyphenol + Oxygen <=> 2-Methoxy-6-all-trans-polyprenyl-1,4-benzoquinol + H2O (R12658, EC 1.14.13.-). Catalysed by 2-octaprenyl-6-methoxyphenol hydroxylase: ubiH (PKB_0351).
(7) 2-Methoxy-6-all-trans-polyprenyl-1,4-benzoquinol => 5-Methoxy-2-methyl-3-(all-trans-polyprenyl)benzene-1,4-diol. S-Adenosyl-L-methionine + 2-Methoxy-6-all-trans-polyprenyl-1,4-benzoquinol <=> S-Adenosyl-L-homocysteine + 5-Methoxy-2-methyl-3-(all-trans-polyprenyl)benzene-1,4-diol (R09737, EC 2.1.1.201). Catalysed by demethylmenaquinone methyltransferase / 2-methoxy-6-polyprenyl-1,4-benzoquinol methylase: ubiE (PKB_0459).
(8) 5-Methoxy-2-methyl-3-(all-trans-polyprenyl)benzene-1,4-diol => 3-Demethylubiquinol. 5-Methoxy-2-methyl-3-(all-trans-polyprenyl)benzene-1,4-diol + Reduced acceptor + Oxygen <=> 3-Demethylubiquinol + Acceptor + H2O (R12067, EC 1.14.99.60). Catalysed by 3-demethoxyubiquinol 3-hydroxylase: coq7 (PKB_4775).
(9) 3-Demethylubiquinol => Ubiquinol. S-Adenosyl-L-methionine + 3-Demethylubiquinol <=> S-Adenosyl-L-homocysteine + Ubiquinol (R12657, EC 2.1.1.64). Catalysed by 2-polyprenyl-6-hydroxyphenyl methylase / 3-demethylubiquinone-9 3-methyltransferase: ubiG.

## Siroheme biosynthesis, glutamyl-tRNA => siroheme (module M00846, complete in this genome)
(1) L-Glutamyl-tRNA(Glu) => (S)-4-Amino-5-oxopentanoate. Reaction R04109 (hemA), as in step 2 of module M00121.
(2) (S)-4-Amino-5-oxopentanoate => 5-Aminolevulinate. Reaction R02272 (PKB_0143, hemL), as in step 3 of module M00121.
(3) 5-Aminolevulinate => Porphobilinogen. Reaction R00036 (hemB), as in step 4 of module M00121.
(4) Porphobilinogen => Hydroxymethylbilane. Reaction R00084 (hemC), as in step 5 of module M00121.
(5) Hydroxymethylbilane => Uroporphyrinogen III. Reaction R03165 (hemD), as in step 6 of module M00121.
(6) Uroporphyrinogen III => Precorrin 2. 2 S-Adenosyl-L-methionine + Uroporphyrinogen III <=> 2 S-Adenosyl-L-homocysteine + Precorrin 2 (R03194, EC 2.1.1.107). Catalysed by uroporphyrin-III C-methyltransferase / precorrin-2 dehydrogenase / sirohydrochlorin ferrochelatase: cysG (PKB_3370); uroporphyrin-III C-methyltransferase: cobA (PKB_1960); uroporphyrin-III C-methyltransferase: PKB_0307.
(7) Precorrin 2 => Sirohydrochlorin. Precorrin 2 + NAD+ <=> Sirohydrochlorin + NADH + H+ (R03947, EC 1.3.1.76). Catalysed by uroporphyrin-III C-methyltransferase / precorrin-2 dehydrogenase / sirohydrochlorin ferrochelatase: cysG.
(8) Sirohydrochlorin => Siroheme. Siroheme + 2 H+ <=> Fe2+ + Sirohydrochlorin (R02864, EC 4.99.1.4). Catalysed by uroporphyrin-III C-methyltransferase / precorrin-2 dehydrogenase / sirohydrochlorin ferrochelatase: cysG.

## Pyridoxal phosphate biosynthesis, erythrose-4P => pyridoxal-P (module M00124, complete in this genome)
(1) D-Erythrose 4-phosphate <=> 4-Phospho-D-erythronate. D-Erythrose 4-phosphate + NAD+ + H2O <=> 4-Phospho-D-erythronate + NADH + H+ (R01825, EC 1.2.1.72). Catalysed by D-erythrose 4-phosphate dehydrogenase: epd (PKB_5359).
(2) 4-Phospho-D-erythronate <=> 2-Oxo-3-hydroxy-4-phosphobutanoate. 4-Phospho-D-erythronate + NAD+ <=> 2-Oxo-3-hydroxy-4-phosphobutanoate + NADH + H+ (R04210, EC 1.1.1.290). Catalysed by erythronate-4-phosphate dehydrogenase: pdxB (PKB_2985).
(3) 2-Oxo-3-hydroxy-4-phosphobutanoate <=> O-Phospho-4-hydroxy-L-threonine. O-Phospho-4-hydroxy-L-threonine + 2-Oxoglutarate <=> 2-Oxo-3-hydroxy-4-phosphobutanoate + L-Glutamate (R05085, EC 2.6.1.52). Catalysed by phosphoserine aminotransferase: serC (PKB_3906).
(4) O-Phospho-4-hydroxy-L-threonine => 2-Amino-3-oxo-4-phosphonooxybutyrate. O-Phospho-4-hydroxy-L-threonine + NAD+ <=> 2-Amino-3-oxo-4-phosphonooxybutyrate + NADH + H+ (R05681, EC 1.1.1.262). Catalysed by 4-hydroxythreonine-4-phosphate dehydrogenase: pdxA (PKB_0545).
(5) 2-Amino-3-oxo-4-phosphonooxybutyrate => 3-Amino-2-oxopropyl phosphate. 2-Amino-3-oxo-4-phosphonooxybutyrate <=> 3-Amino-2-oxopropyl phosphate + CO2 (R07406, EC 1.1.1.262). Catalysed by 4-hydroxythreonine-4-phosphate dehydrogenase: pdxA.
(6) 3-Amino-2-oxopropyl phosphate => Pyridoxine phosphate. 3-Amino-2-oxopropyl phosphate + 1-Deoxy-D-xylulose 5-phosphate <=> Pyridoxine phosphate + Orthophosphate + 2 H2O (R05838, EC 2.6.99.2). Catalysed by pyridoxine 5-phosphate synthase: pdxJ (PKB_1424).
(7) Pyridoxine phosphate => Pyridoxal phosphate. Pyridoxine phosphate + Oxygen <=> Hydrogen peroxide + Pyridoxal phosphate (R00278, EC 1.4.3.5). Catalysed by pyridoxamine 5'-phosphate oxidase: pdxH (PKB_1480).

## Pyrimidine ribonucleotide biosynthesis, UMP => UDP/UTP,CDP/CTP (module M00052, complete in this genome)
(1) UMP <=> UDP. ATP + UMP <=> ADP + UDP (R00158, EC 2.7.4.22). Catalysed by uridylate kinase: pyrH (PKB_1220).
(2) UDP <=> UTP. ATP + UDP <=> ADP + UTP (R00156, EC 2.7.4.6). Catalysed by nucleoside-diphosphate kinase: ndk (PKB_1045).
(3) UTP => CTP. ATP + UTP + Ammonia <=> ADP + Orthophosphate + CTP (R00571, EC 6.3.4.2). Catalysed by CTP synthase: pyrG (PKB_1236). Alternatively: ATP + UTP + L-Glutamine + H2O <=> ADP + Orthophosphate + CTP + L-Glutamate (R00573, EC 6.3.4.2). Catalysed by CTP synthase: pyrG.
(4) CTP <=> CDP. ATP + CDP <=> ADP + CTP (R00570, EC 2.7.4.6). Catalysed by nucleoside-diphosphate kinase: ndk.

## NAD biosynthesis, aspartate => quinolinate => NAD (module M00115, complete in this genome)
(1) L-Aspartate => Iminoaspartate. L-Aspartate + Oxygen <=> Iminoaspartate + Hydrogen peroxide (R00481, EC 1.4.3.16). Catalysed by L-aspartate oxidase: nadB (PKB_1410).
(2) Iminoaspartate => Quinolinate. Quinolinate + 2 H2O + Orthophosphate <=> Iminoaspartate + Glycerone phosphate (R04292, EC 2.5.1.72). Catalysed by quinolinate synthase: nadA (PKB_1399).
(3) Quinolinate => Nicotinate D-ribonucleotide. Nicotinate D-ribonucleotide + Diphosphate + CO2 <=> Quinolinate + 5-Phospho-alpha-D-ribose 1-diphosphate (R03348, EC 2.4.2.19). Catalysed by nicotinate-nucleotide pyrophosphorylase (carboxylating): nadC (PKB_4736).
(4) Nicotinate D-ribonucleotide => Deamino-NAD+. ATP + Nicotinate D-ribonucleotide <=> Diphosphate + Deamino-NAD+ (R03005, EC 2.7.7.18). Catalysed by nicotinate-nucleotide adenylyltransferase: nadD (PKB_0709).
(5) Deamino-NAD+ => NAD+. ATP + Deamino-NAD+ + Ammonia <=> AMP + Diphosphate + NAD+ (R00189, EC 6.3.1.5). Catalysed by NAD+ synthase: nadE (PKB_5223).

## Pantothenate biosynthesis, valine/L-aspartate => pantothenate (module M00119, complete in this genome)
(1) L-Valine <=> 3-Methyl-2-oxobutanoic acid. L-Valine + 2-Oxoglutarate <=> 3-Methyl-2-oxobutanoic acid + L-Glutamate (R01214, EC 2.6.1.42). Catalysed by branched-chain amino acid aminotransferase: ilvE (PKB_5318).
(2) 3-Methyl-2-oxobutanoic acid => 2-Dehydropantoate. 5,10-Methylenetetrahydrofolate + 3-Methyl-2-oxobutanoic acid + H2O <=> Tetrahydrofolate + 2-Dehydropantoate (R01226, EC 2.1.2.11). Catalysed by 3-methyl-2-oxobutanoate hydroxymethyltransferase: panB2 (PKB_4947).
(3) 2-Dehydropantoate => (R)-Pantoate. (R)-Pantoate + NADP+ <=> 2-Dehydropantoate + NADPH + H+ (R02472, EC 1.1.1.169). Catalysed by 2-dehydropantoate 2-reductase: PKB_1932, apbA (PKB_2729), panE (PKB_4506).
(4) New starting compound: L-Aspartate => beta-Alanine. L-Aspartate <=> beta-Alanine + CO2 (R00489, EC 4.1.1.11). Catalysed by aspartate 1-decarboxylase: panD (PKB_4949).
(5) (R)-Pantoate + beta-Alanine => Pantothenate. ATP + (R)-Pantoate + beta-Alanine <=> AMP + Diphosphate + Pantothenate (R02473, EC 6.3.2.1). Catalysed by pantoate--beta-alanine ligase: panC (PKB_4948).

## Coenzyme A biosynthesis, pantothenate => CoA (module M00120, complete in this genome)
(1) Pantothenate => D-4'-Phosphopantothenate. ATP + Pantothenate <=> ADP + D-4'-Phosphopantothenate (R03018, EC 2.7.1.33). Catalysed by type III pantothenate kinase: coaX (PKB_0601).
(2) D-4'-Phosphopantothenate => (R)-4'-Phosphopantothenoyl-L-cysteine. CTP + D-4'-Phosphopantothenate + L-Cysteine <=> CMP + Diphosphate + (R)-4'-Phosphopantothenoyl-L-cysteine (R04231, EC 6.3.2.5). Catalysed by phosphopantothenoylcysteine decarboxylase / phosphopantothenate---cysteine ligase: coaBC (PKB_5656).
(3) (R)-4'-Phosphopantothenoyl-L-cysteine => Pantetheine 4'-phosphate. (R)-4'-Phosphopantothenoyl-L-cysteine <=> Pantetheine 4'-phosphate + CO2 (R03269, EC 4.1.1.36). Catalysed by phosphopantothenoylcysteine decarboxylase / phosphopantothenate---cysteine ligase: coaBC.
(4) Pantetheine 4'-phosphate => Dephospho-CoA. ATP + Pantetheine 4'-phosphate <=> Diphosphate + Dephospho-CoA (R03035, EC 2.7.7.3). Catalysed by pantetheine-phosphate adenylyltransferase: coaD (PKB_0382).
(5) Dephospho-CoA => CoA. ATP + Dephospho-CoA <=> ADP + CoA (R00130, EC 2.7.1.24). Catalysed by dephospho-CoA kinase: coaE (PKB_4745).

## Biotin biosynthesis, pimeloyl-ACP/CoA => biotin (module M00123, complete in this genome)
(1) Pimeloyl-[acyl-carrier protein] => 8-Amino-7-oxononanoate. Pimeloyl-[acyl-carrier protein] + L-Alanine <=> 8-Amino-7-oxononanoate + Acyl-carrier protein + CO2 (R10124, EC 2.3.1.47). Catalysed by 8-amino-7-oxononanoate synthase: bioF (PKB_0506).
(2) New starting compound: Pimeloyl-CoA => 8-Amino-7-oxononanoate. Pimeloyl-CoA + L-Alanine <=> 8-Amino-7-oxononanoate + CoA + CO2 (R03210, EC 2.3.1.47). Catalysed by 8-amino-7-oxononanoate synthase: bioF.
(3) 8-Amino-7-oxononanoate => 7,8-Diaminononanoate. S-Adenosyl-L-methionine + 8-Amino-7-oxononanoate <=> S-Adenosyl-4-methylthio-2-oxobutanoate + 7,8-Diaminononanoate (R03231, EC 2.6.1.62). Catalysed by adenosylmethionine---8-amino-7-oxononanoate aminotransferase: bioA (PKB_0439).
(4) 7,8-Diaminononanoate => Dethiobiotin. ATP + 7,8-Diaminononanoate + CO2 <=> ADP + Orthophosphate + Dethiobiotin (R03182, EC 6.3.3.3). Catalysed by dethiobiotin synthetase: bioD (PKB_0509).
(5) Dethiobiotin => Biotin. Dethiobiotin + Sulfur donor + 2 S-Adenosyl-L-methionine + 2 e- + 2 H+ <=> Biotin + 2 L-Methionine + 2 5'-Deoxyadenosine (R01078, EC 2.8.1.6). Catalysed by biotin synthase: bioB (PKB_0505).

## Molybdenum cofactor biosynthesis, GTP => molybdenum cofactor (module M00880, complete in this genome)
(1) GTP => (8S)-3',8-Cyclo-7,8-dihydroguanosine 5'-triphosphate. GTP + S-Adenosyl-L-methionine + Reduced acceptor <=> (8S)-3',8-Cyclo-7,8-dihydroguanosine 5'-triphosphate + 5'-Deoxyadenosine + L-Methionine + Acceptor (R09394, EC 4.1.99.22). Catalysed by GTP 3',8-cyclase: moaA1 (PKB_0985), moaA2 (PKB_1796), PKB_3725.
(2) (8S)-3',8-Cyclo-7,8-dihydroguanosine 5'-triphosphate => Precursor Z. (8S)-3',8-Cyclo-7,8-dihydroguanosine 5'-triphosphate + H2O <=> Precursor Z + Diphosphate (R11372, EC 4.6.1.17). Catalysed by cyclic pyranopterin monophosphate synthase: moaC (PKB_0971).
(3) Precursor Z => Molybdopterin. Precursor Z + 2 Thiocarboxy-[sulfur-carrier protein] <=> Molybdopterin + 2 Sulfur-carrier protein (R09395, EC 2.8.1.12). Catalysed by molybdopterin synthase catalytic subunit: moae1 (PKB_0973).
(4) Molybdopterin => Adenylated molybdopterin. ATP + Molybdopterin <=> Diphosphate + Adenylated molybdopterin (R09726, EC 2.7.7.75). Catalysed by molybdopterin adenylyltransferase: moaB1 (PKB_0974), moaB (PKB_3804).
(5) Adenylated molybdopterin => Molybdoenzyme molybdenum cofactor. Adenylated molybdopterin + Molybdate <=> Molybdoenzyme molybdenum cofactor + AMP + H2O (R09735, EC 2.10.1.1). Catalysed by molybdopterin molybdotransferase: PKB_0975, moeA (PKB_3803).
